Propanoate metabolism in Companilactobacillus kimchiensis
Subsystem of Lactobacillus kimchiensis strain DSM 24716 (Tjmoutinho/Lactobacillus), a genome-scale metabolic model of Companilactobacillus kimchiensis. It holds 7 reactions and 10 genes.
The model file names no subsystems; reactions are grouped by the subsystem or pathway that their identifiers have in BiGG, VMH, KEGG or MetaCyc, so a group may be only a fragment of its pathway.

1. (S)-2-Methyl-3-oxopropanoyl-CoA:pyruvate carboxyltransferase, EC 2.1.3.1
   Pyruvate + D-methylmalonyl-CoA <-> Oxaloacetate + Propionyl-CoA  (cytosol)
   Genes: 993692_._3_._peg_._1870

2. Malonyl-CoA:pyruvate carboxytransferase, EC 2.1.3.1
   Pyruvate + Malonyl-CoA <-> Acetyl-CoA + Oxaloacetate  (cytosol)
   Genes: 993692_._3_._peg_._1870

3. propanoyl-CoA:phosphate propanoyltransferase, EC 2.3.1.-, 2.3.1.222, 2.3.1.8
   Phosphate + Propionyl-CoA <-> CoA + Propionyl phosphate  (cytosol)
   Genes: 993692_._3_._peg_._1108

4. ATP:propanoate phosphotransferase, EC 2.7.2.1, 2.7.2.15
   ATP + Propionate <-> ADP + Propionyl phosphate  (cytosol)
   Genes: 993692_._3_._peg_._1085 or 993692_._3_._peg_._655 or 993692_._3_._peg_._669

5. 3-oxopropanoate:NADP+ oxidoreductase (CoA-malonylating), EC 1.2.1.-, 1.2.1.18, 1.2.1.75
   NADP + CoA + 3-Oxopropanoate <-> NADPH + H+ + Malonyl-CoA  (cytosol)
   Genes: 993692_._3_._peg_._2345

6. (S)-Methylmalonyl-CoA hydrolase, EC 3.1.2.17
   H2O + D-methylmalonyl-CoA <-> CoA + H+ + Methylmalonate  (cytosol)
   Genes: 993692_._3_._peg_._1615

7. 2-Hydroxybutyrate:NAD+ oxidoreductase, EC 1.1.1.27
   NAD + 2-Hydroxybutyrate <-> NADH + H+ + 2-Oxobutyrate  (cytosol)
   Genes: 993692_._3_._peg_._1420 or 993692_._3_._peg_._2610 or 993692_._3_._peg_._2611

Genes: 993692_._3_._peg_._1870, 993692_._3_._peg_._2345, 993692_._3_._peg_._1108, 993692_._3_._peg_._1085, 993692_._3_._peg_._655, 993692_._3_._peg_._669, 993692_._3_._peg_._1615, 993692_._3_._peg_._1420, 993692_._3_._peg_._2610, 993692_._3_._peg_._2611